AGORA2 Staphylococcus aureus subsp aureus 21342, a genome-scale metabolic model of Staphylococcus aureus subsp aureus 21342: subsystems with one or two reactions

Polycyclic aromatic hydrocarbon degradation
- 1-Hydroxy-2-naphthoate + 2 H+ + NADH + O2 -> 1,2-Naphthalenediol + CO2 + H2O + NAD+ in the cytosol. Salicylate hydroxylase (EC 1.14.13.1), encoded by SA21342_RS06275.
- H+ + NADH + O2 + Salicylic acid, o-Hydroxybenzoic acid -> Catechol + CO2 + H2O + NAD+ in the cytosol. salicylate,NADH:oxygen oxidoreductase (1-hydroxylating, decarboxylating) (EC 1.14.13.1), encoded by SA21342_RS06275.

Benzoate degradation
- 2-Hydroxymuconate <-> 4-Oxalocrotonate in the cytosol. 4-oxalocrotonate tautomerase (EC 5.3.2.6), encoded by SA21342_RS12710.

Vitamin B6 metabolism
- H2O + O-Phospho-4-hydroxy-L-threonine -> 4-Hydroxy-L-threonine + phosphate in the cytosol. 4-Hydroxy-L-threonine synthase (EC 4.2.3.1), encoded by SA21342_RS08540.
- Glyceraldehyde 3-phosphate + L-glutamine + D-ribulose 5-phosphate(2-) -> L-glutamate + 3 H2O + H+ + phosphate + Pyridoxal 5-phosphate in the cytosol. Pyridoxine biosynthesis glutamine amidotransferase (EC 2.4.2.-), encoded by SA21342_RS05000 or SA21342_RS05005.

Methane metabolism
- formaldehyde + D-ribulose 5-phosphate(2-) <-> D-arabino-6-Phospho-hex-3-ulose in the cytosol. D-arabino-3-Hexulose 6-phosphate formaldehyde-lyase (EC 4.1.2.43), encoded by SA21342_RS15495.
- D-arabino-6-Phospho-hex-3-ulose <-> D-Fructose 6-phosphate in the cytosol. 6-phospho-3-hexuloisomerase (EC 5.3.1.27), encoded by SA21342_RS15500.

Aminobenzoate degradation
- Benzamide + H2O -> benzoate + Ammonium in the cytosol. Acylamide aminohydrolase (EC 3.5.1.4), encoded by SA21342_RS12660.

Oxidative phosphorylation
- 4 H+ [cytosol] + 0.5 O2 [cytosol] + Ubiquinol-8 [cytosol] -> H2O [cytosol] + 4 H+ [extracellular space] + Ubiquinone-8 [cytosol]. Cytochrome Cbb3 oxidase (Ubiquinol) (EC 1.10.3.10), encoded by 904772.3.1847_10.peg or 904772.3.1848_9.peg or 904772.3.1849_11.peg or 904772.3.1850_12.peg.
- H2O + Diphosphate -> H+ + 2 phosphate in the cytosol. Inorganic Diphosphatase (EC 3.6.1.1), encoded by SA21342_RS05395.

tRNA Charging
- L-Glutamyl-tRNA(Glu) + H+ + NADPH -> L-Glutamate 1-semialdehyde + NADP+ + tRNA (Glu) in the cytosol. glutamyl-tRNA reductase (EC 1.2.1.70), encoded by SA21342_RS15025.
- ATP + L-glutamate + tRNA (Glu) -> AMP + L-Glutamyl-tRNA(Glu) + Diphosphate in the cytosol. Glutamyl-tRNA synthetase (EC 6.1.1.17), encoded by SA21342_RS04955.

Miscellaneous
- CO2 + H2O <-> H+ + Bicarbonate in the cytosol. Carboxylic Acid Dissociation (EC 4.2.1.1), no gene assigned.

Selenoamino acid metabolism
- H2O + selenomethionine <-> 2-Oxobutanoate + Methaneselenol + Ammonium in the cytosol. Cystathionine Gamma-Lyase (EC 4.4.1.1), encoded by 904772.3.1056.peg.

Biosynthesis of siderophore group nonribosomal peptides
- H2O + Isochorismate -> 2,3-Dihydro-2,3-dihydroxybenzoate + Pyruvate in the cytosol. isochorismatase (EC 3.3.2.1), encoded by SA21342_RS10980.

Nitrogen metabolism
- NADH + 2 Nitric oxide + 2 O2 -> H+ + NAD+ + 2 Nitrate in the cytosol. nitric oxide dioxygenase (EC 1.14.12.17), encoded by 904772.3.2073_88.peg.
- NADPH + 2 Nitric oxide + 2 O2 -> H+ + NADP+ + 2 Nitrate in the cytosol. nitric oxide dioxygenase (EC 1.14.12.17), encoded by 904772.3.2073_88.peg.

Lipoate metabolism
- ATP + Lipoate <-> lipoyl-AMP(1-) + Diphosphate in the cytosol. RE1944 (EC 2.3.1.65), encoded by SA21342_RS17445 or SA21342_RS13285.

Sulfur metabolism
- 5 H+ + 3 NADPH + Sulfite -> 3 H2O + Hydrogen sulfide + 3 NADP+ in the cytosol. sulfite reductase (NADPH2) (EC 1.8.1.2), encoded by 904772.3.1346_15.peg.
- H+ + NADPH + Oxidized thioredoxin <-> NADP+ + Reduced thioredoxin in the cytosol. Thioredoxin reductase (EC 1.8.1.9), encoded by SA21342_RS13535 or SA21342_RS11480 or SA21342_RS12235.

Others
- H2O + Peptide-L-methionine + Oxidized thioredoxin <-> Peptide-L-methionine (R)-S-oxide + Reduced thioredoxin in the cytosol. Peptide-methionine thioredoxin-disulfide S-oxidoreductase, encoded by SA21342_RS12430.